Beta-alanine metabolism in Aeromonas veronii AER39
Subsystem of AGORA2 Aeromonas veronii AER39, a genome-scale metabolic model of Aeromonas veronii AER39, version 2.01. It holds 9 reactions and 16 genes.

1. beta-Alanyl-CoA cmmonia-lyase
   beta-Alanyl-CoA ⇌ H+ + Ammonium + acryloyl-CoA(4-)  (cytosol)
   Genes: HMPREF1167_RS07700 or WP_005336100.1

2. beta-Alanyl-N(pai)-methyl-L-histidine hydrolase
   Anserine + H2O ⇌ 3-Methylhistidine + beta-alanine  (cytosol)
   Genes: WP_005339480.1

3. B-alanine-pyruvate aminotransferase, EC 2.6.1.18
   beta-alanine + Pyruvate ⇌ L-alanine + 3-oxopropanoate  (cytosol)
   Genes: HMPREF1167_RS16765 or HMPREF1167_RS19590

4. N-(D-1-carboxyethyl)-beta-alanine:NAD+ oxidoreductase(beta-alanine-forming)
   beta-Alanopine + H2O + NAD+ ⇌ beta-alanine + H+ + NADH + Pyruvate  (cytosol)
   Genes: HMPREF1167_RS05215

5. N-Acetyl-beta-alanine amidohydrolase
   H2O + N-Acetyl-beta-alanine ⇌ Acetate + beta-alanine  (cytosol)
   Genes: WP_005334310.1 or WP_005335371.1 or HMPREF1167_RS03015

6. Beta-Aminopropion Aldehyde:NAD+ Oxidoreductase
   beta-Aminopropion aldehyde + H2O + NAD+ → beta-alanine + 2 H+ + NADH  (cytosol)
   Genes: HMPREF1167_RS11855 or HMPREF1167_RS16755

7. Spermidine: (Acceptor) Oxidoreductase
   H2O + O2 + Spermidine → trimethylenediaminium + 4-Aminobutanal + Hydrogen peroxide  (cytosol)
   Genes: WP_005337731.1

8. Aminobutyraldehyde Dehydrogenase, EC 1.2.1.-, 1.2.1.19, 1.2.1.3
   4-Aminobutanal + H2O + NAD+ → 4-Aminobutanoate + 2 H+ + NADH  (cytosol)
   Genes: (HMPREF1167_RS11855 or HMPREF1167_RS16755) or (HMPREF1167_RS00565 or WP_005333776.1 or WP_005333291.1 or HMPREF1167_RS01745)

9. 4-Aminobutyraldehyde:nad[c]+ oxidoreductase, EC 1.2.1.3
   4-Aminobutanal + H2O + NADP+ ⇌ 4-Aminobutanoate + 2 H+ + NADPH  (cytosol)
   Genes: HMPREF1167_RS11855 or HMPREF1167_RS16755